Leaf61 (apachecolab/GEM-Generation-Pipeline): Butanoate metabolism
Organism: an organism or community that the file does not name
18 reactions and 18 genes.

1. Acetoacetyl CoA reductase, EC 1.1.1.36
   Acetoacetyl-CoA + H+ + Nicotinamide adenine dinucleotide phosphate - reduced ⇌ (R)-3-Hydroxybutyryl-CoA + Nicotinamide adenine dinucleotide phosphate  (cytosol)
   Genes: WP_056144525.1

2. (3R)-3-Hydroxybutanoyl-CoA hydro-lyase, EC 4.2.1.55
   (R)-3-Hydroxybutyryl-CoA ⇌ Crotonoyl-CoA + H_2O  (cytosol)
   Genes: WP_026637011.1 or WP_056143351.1 or WP_056143586.1

3. Acyl-CoA dehydrogenase (butanoyl-CoA), EC 1.3.1.44, 1.3.1.9, 1.3.99.2
   Crotonoyl-CoA + H+ + Nicotinamide adenine dinucleotide - reduced → Butanoyl-CoA + Nicotinamide adenine dinucleotide  (cytosol)
   Genes: WP_056139032.1 or WP_056144384.1

4. Acyl-CoA dehydrogenase (butanoyl-CoA), EC 1.3.3.6, 1.3.8.1, 1.3.8.7, 1.3.99.-, 1.3.99.3
   Butanoyl-CoA + Flavin adenine dinucleotide oxidized → Crotonoyl-CoA + Flavin adenine dinucleotide reduced  (cytosol)
   Genes: WP_056139032.1 or WP_056142880.1 or WP_056145495.1 or WP_056148420.1

5. Acyl-CoA dehydrogenase (butanoyl-CoA)
   Crotonoyl-CoA + Flavin adenine dinucleotide reduced → Butanoyl-CoA + Flavin adenine dinucleotide oxidized  (cytosol)
   Genes: WP_056139032.1

6. Vinylacetyl-CoA Delta-isomerase, EC 5.3.3.3
   Vinylacetyl-CoA ⇌ Crotonoyl-CoA  (cytosol)

7. Acyl-CoA dehydrogenase (hexanoyl-CoA), EC 1.3.1.44
   H+ + Trans-Hex-2-enoyl-CoA + Nicotinamide adenine dinucleotide - reduced ⇌ Hexanoyl-CoA (n-C6:0CoA) + Nicotinamide adenine dinucleotide  (cytosol)
   Genes: WP_056139032.1 or WP_056145495.1

8. 3-HYDROXYBUTYRATE-DEHYDROGENASE-RXN, EC 1.1.1.30
   (R)-3-Hydroxybutanoate + Nicotinamide adenine dinucleotide ⇌ Acetoacetate + H+ + Nicotinamide adenine dinucleotide - reduced  (cytosol)
   Genes: WP_056139028.1 or WP_056147809.1

9. R R  butanediol dehydrogenase, EC 1.1.1.4
   R R 2 3 Butanediol + Nicotinamide adenine dinucleotide ⇌ R Acetoin + H+ + Nicotinamide adenine dinucleotide - reduced  (cytosol)
   Genes: WP_056138836.1

10. Acetoin dehydrogenase, EC 1.1.1.303
   R Acetoin + Nicotinamide adenine dinucleotide → Diacetyl + H+ + Nicotinamide adenine dinucleotide - reduced  (cytosol)
   Genes: WP_056138836.1 or WP_056142174.1

11. Hydroxymethylglutaryl-CoA lyase, EC 4.1.3.4
   Hydroxymethylglutaryl CoA → Acetoacetate + Acetyl-CoA  (cytosol)
   Genes: WP_056142839.1

12. Acetyl-CoA:butyrate-CoA transferase, EC 2.8.3.8
   Acetyl-CoA + Butyrate (n-C4:0) → Acetate + Butanoyl-CoA  (cytosol)
   Genes: WP_019922312.1

13. Acetyl-CoA:hexanoate-CoA transferase, EC 2.8.3.8
   Acetyl-CoA + Hexanoate (n-C6:0) → Acetate + Hexanoyl-CoA (n-C6:0CoA)  (cytosol)
   Genes: WP_019922312.1

14. Malate decarboxylating oxidoreductase (decarboxylating), EC 1.1.1.83
   D-Malate + Nicotinamide adenine dinucleotide → CO_2 + Nicotinamide adenine dinucleotide - reduced + Pyruvate  (cytosol)
   Genes: WP_056141523.1 or WP_056145939.1

15. 3R  3 Hydroxyacyl CoANADP oxidoreductase, EC 1.1.1.36
   3-Oxodecanoyl-CoA + H+ + Nicotinamide adenine dinucleotide phosphate - reduced ⇌ (R)-Hydroxydecanoyl-CoA + Nicotinamide adenine dinucleotide phosphate  (cytosol)
   Genes: WP_056142476.1

16. 3R  3 Hydroxyacyl CoANADP oxidoreductase, EC 1.1.1.36
   3-Oxotetradecanoyl-CoA + H+ + Nicotinamide adenine dinucleotide phosphate - reduced ⇌ (R)-3-hydroxytetradecanoyl-coa + Nicotinamide adenine dinucleotide phosphate  (cytosol)
   Genes: WP_056142476.1

17. 3R  3 Hydroxyacyl CoANADP oxidoreductase, EC 1.1.1.36
   3-Oxohexanoyl-CoA + H+ + Nicotinamide adenine dinucleotide phosphate - reduced ⇌ (R)-Hydroxyhexanoyl-CoA + Nicotinamide adenine dinucleotide phosphate  (cytosol)
   Genes: WP_056142476.1

18. 3R  3 Hydroxyacyl CoANADP oxidoreductase, EC 1.1.1.36
   3-Oxooctanoyl-CoA + H+ + Nicotinamide adenine dinucleotide phosphate - reduced ⇌ (R)-Hydroxyoctanoyl-CoA + Nicotinamide adenine dinucleotide phosphate  (cytosol)
   Genes: WP_056142476.1

Genes: WP_056144525.1, WP_056139032.1, WP_056144384.1, WP_056142880.1, WP_056145495.1, WP_056148420.1, WP_056138836.1, WP_056142174.1, WP_056139028.1, WP_056147809.1, WP_019922312.1, WP_026637011.1, WP_056143351.1, WP_056143586.1, WP_056142839.1, WP_056141523.1, WP_056145939.1, WP_056142476.1